One subsystem of Allomuricauda_algicola (AuReMe/HoloInteract), a genome-scale metabolic model of Flagellimonas algicola: 5 reactions and 6 genes.

- D-ribulose 5-phosphate → H+ + formate + 1-deoxy-L-glycero-tetrulose 4-phosphate in the cytosol. 3,4-dihydroxy-2-butanone-4-phosphate synthase, encoded by FGG15_RS04065.
- 5-amino-6-(D-ribitylamino)uracil + 1-deoxy-L-glycero-tetrulose 4-phosphate → H+ + 6,7-dimethyl-8-(1-D-ribityl)lumazine + phosphate + 2 H2O in the cytosol. 6,7-dimethyl-8-ribityllumazine synthase, encoded by FGG15_RS05980.
- 2 6,7-dimethyl-8-(1-D-ribityl)lumazine + H+ → 5-amino-6-(D-ribitylamino)uracil + riboflavin in the cytosol. riboflavin synthase, encoded by (FGG15_RS13610) or (FGG15_RS05975).
- FMN + ATP + H+ ⇌ FAD + diphosphate in the cytosol. bifunctional riboflavin kinase/FAD synthetase, encoded by FGG15_RS10865.
- H+ + 2,5-diamino-6-(5-phospho-D-ribitylamino)pyrimidin-4(3H)-one + H2O → 5-amino-6-(5-phospho-D-ribitylamino)uracil + ammonium in the cytosol. 2,5-diamino-6-(5-phosphoribitylamino)pyrimidin-4(3H)-one deaminase, encoded by FGG15_RS04575.

Genes: FGG15_RS04065, FGG15_RS10865, FGG15_RS05980, FGG15_RS13610, FGG15_RS05975, FGG15_RS04575

Subsystem: flavin biosynthesis II (archaea)